A KEGG organism pathway
Organism: Aneurinibacillus thermoaerophilus (Prokaryotes > Bacteria > Bacilli > Aneurinibacillus)
Derived from the reference map by orthology, which does not show that the pathway is active here.

## Reaction sequence 1 (genes listed for only part of it)
1) Sulfate => Adenylyl sulfate. ATP + Sulfate <=> Diphosphate + Adenylyl sulfate (R00529, EC 2.7.7.4). Catalysed by sulfate adenylyltransferase: sat (K3F53_03330).
2) Adenylyl sulfate => 3'-Phosphoadenylyl sulfate. ATP + Adenylyl sulfate <=> ADP + 3'-Phosphoadenylyl sulfate (R00509, EC 2.7.1.25). Catalysed by adenylylsulfate kinase: cysC (K3F53_03335).
3) 3'-Phosphoadenylyl sulfate => Sulfite. Thioredoxin + 3'-Phosphoadenylyl sulfate <=> Thioredoxin disulfide + Sulfite + Adenosine 3',5'-bisphosphate (R02021, EC 1.8.4.8). Catalysed by phosphoadenosine phosphosulfate reductase: K3F53_03325.
4) Sulfite => Hydrogen sulfide. Reaction R00858 or R00859. No gene is listed for this step.

## Further reactions
* Hydrogen sulfide => L-Cysteine. O-Acetyl-L-serine + Hydrogen sulfide <=> L-Cysteine + Acetate (R00897, EC 2.5.1.47). Catalysed by cysteine synthase: cysK (K3F53_00665).

## Other genes on the map
* K3F53_15460: DoxX family membrane protein [K16937; EC 1.8.5.2]

This pathway is Sulfur cycle - Aneurinibacillus thermoaerophilus.
KEGG pathway athe01320
Class: Pathway map

Sulfur is one of the six most common chemical elements CHNOPS that constitute living organisms. This map shows a biogeochemical cycle of sulfur compounds and how different microorganisms are responsible for chemical transformations under different environments including atmospheric, hydrospheric and lithospheric environments. Details of chemical reactions and responsible enzymes are shown in map00920 for Sulfur metabolism. Here chemical transformations are represented by KEGG modules, including sulfur reduction from elemental sulfur to hydrogen sulfide by sulfur-reducing bacteria and archaea, sulfide oxidation from hydrogen sulfide to elemental sulfur by sulfur-oxidizing phototrophs, sulfur oxidataion from thiosulfate to sulfate by sulfur-oxidizing chemotrophs, dissimilatory sulfate reduction by sulfate-reducing bacteria and archaea, and assimilatory sulfate reduction by both prokaryotes and eukaryotes excluding animals.

## Modules complete in this genome
* Cysteine biosynthesis, serine => cysteine (M00021)
